One subsystem of SRR9220107.asm1 (Gibbons-Lab/2021_microbiome_course_data), a genome-scale metabolic model of an organism or community that the file does not name: 8 reactions and 11 genes.
The model file names no subsystems; reactions are grouped by the subsystem or pathway that their identifiers have in BiGG, VMH, KEGG or MetaCyc, so a group may be only a fragment of its pathway.

reaction | equation | compartment | EC | gene rule | PMID
Isocitrate lyase | Isocitrate → Glyoxylate + Succinate | cytosol | 4.1.3.1 | k141_35_13 | -
Malate synthase | Acetyl-CoA + Glyoxylate + H2O → CoA + H+ + L-Malate | cytosol | 2.3.3.9 | k141_30_7 or k141_35_14 | -
Malic enzyme (NAD) | L-Malate + NAD+ → CO2 + NADH + Pyruvate | cytosol | 1.1.1.38, 1.1.1.39 | k141_118_4 or k141_130_11 | -
Malic enzyme (NADP) | L-Malate + NADP+ → CO2 + NADPH + Pyruvate | cytosol | 1.1.1.40 | k141_118_4 or k141_130_11 | -
Inorganic diphosphatase | H2O + Diphosphate → H+ + 2 Phosphate | cytosol | 3.6.1.1 | k141_118_45 or k141_205_25 or k141_256_95 or k141_54_90 | -
Inorganic triphosphatase | H2O + Inorganic triphosphate → H+ + Phosphate + Diphosphate | cytosol | 3.6.1.25 | k141_118_45 or k141_54_90 | -
Phosphoenolpyruvate carboxylase | CO2 + H2O + Phosphoenolpyruvate → H+ + Oxaloacetate + Phosphate | cytosol | 4.1.1.31 | k141_5_61 | -
Phosphoenolpyruvate carboxykinase | ATP + Oxaloacetate → ADP + CO2 + Phosphoenolpyruvate | cytosol | 4.1.1.49 | k141_152_60 | -

Genes: k141_35_13, k141_30_7, k141_35_14, k141_118_4, k141_130_11, k141_118_45, k141_205_25, k141_256_95, k141_54_90, k141_5_61, k141_152_60

Subsystem: Anaplerotic Reactions